Mannan Metabolism in an organism or community that the file does not name
Subsystem of E3R18 (sirno/niche_expansion_data), a genome-scale metabolic model of an organism or community that the file does not name. It holds 6 reactions and 1 gene.
The model file names no subsystems; reactions are grouped by the subsystem or pathway that their identifiers have in BiGG, VMH, KEGG or MetaCyc, so a group may be only a fragment of its pathway.

- 149 H2O + Galactomannan (n=600 repeat units mannose, alpha-1,4 man) → 150 Galactomannan(n=4 repeat units mannose, alpha-1,4 man) in the extracellular space. Hydrolysis of galactomannan (extracellular), encoded by SEED_fig_6666666_289138_peg_3363.
- 99 H2O + Galactomannan (n=600 repeat units mannose, alpha-1,4 man) → 100 Galactomannan(n=6 repeat units mannose, alpha-1,4 man) in the extracellular space. Hydrolysis of galactomannan (extracellular), encoded by SEED_fig_6666666_289138_peg_3363.
- 124 H2O + Galactomannan (n=600 repeat units mannose, alpha-1,4 man) → 75 Galactomannan(n=4 repeat units mannose, alpha-1,4 man) + 50 Galactomannan(n=6 repeat units mannose, alpha-1,4 man) in the extracellular space. Hydrolysis of galactomannan (extracellular), encoded by SEED_fig_6666666_289138_peg_3363.
- 149 H2O + Glucomannan (n=600 repeat units, glc beta-1,4 man) → 150 Glucomannan (n=4 repeat units, glc beta-1,4 man) in the extracellular space. Hydrolysis of glucomannan (extracellular), encoded by SEED_fig_6666666_289138_peg_3363.
- 99 H2O + Glucomannan (n=600 repeat units, glc beta-1,4 man) → 100 Glucomannan (n=6 repeat units, glc beta-1,4 man) in the extracellular space. Hydrolysis of glucomannan (extracellular), encoded by SEED_fig_6666666_289138_peg_3363.
- 124 H2O + Glucomannan (n=600 repeat units, glc beta-1,4 man) → 75 Glucomannan (n=4 repeat units, glc beta-1,4 man) + 50 Glucomannan (n=6 repeat units, glc beta-1,4 man) in the extracellular space. Hydrolysis of glucomannan (extracellular), encoded by SEED_fig_6666666_289138_peg_3363.